One subsystem of AGORA2 Enterococcus faecalis Merz89, a genome-scale metabolic model of Enterococcus faecalis Merz89, version 2.01: 3 reactions and 3 genes.

reaction | equation | compartment | EC | gene rule | PMID
Superoxide Dismutase | 2 proton + 2 superoxide → Hydrogen peroxide + O2 | cytosol | 1.15.1.1 | WU3_RS15680 | -
hydrogen peroxide reductase (thioredoxin) | Hydrogen peroxide + Reduced thioredoxin → 2 Water + Oxidized thioredoxin | cytosol | 1.11.1.7 | WU3_RS05570 | -
Hydrogen-Peroxide:Hydrogen-Peroxide Oxidoreductase Ec:1.11.1.6 | 2 Hydrogen peroxide → 2 Water + O2 | cytosol | 1.11.1.6 | WU3_RS06170 | -

Subsystem: ROS detoxification